D-Glutamine and D-glutamate metabolism in an organism or community that the file does not name
Subsystem of Shewanella_sp_NWS_MAG_00001_testmultiplegenomes (TheMEMOLab/SalmonMicrobialGenomeAtlas_SMGA), a genome-scale metabolic model of an organism or community that the file does not name. It holds 3 reactions and 3 genes.
The model file names no subsystems; reactions are grouped by the subsystem or pathway that their identifiers have in BiGG, VMH, KEGG or MetaCyc, so a group may be only a fragment of its pathway.

1. glutamate racemase, EC 5.1.1.3
   L-Glutamate <-> D-Glutamate  (cytosol)
   Genes: Shewanella_sp._NWS_MAG_00001__testmultiplegenomes.RAST.CDS.105

2. UDP N acetylmuramoyl L alanine D glutamate ligaseADP forming, EC 6.3.2.9
   ATP + D-Glutamate + UDP-N-acetylmuramoyl-L-alanine -> H+ + ADP + Phosphate + UDP-N-acetylmuramoyl-L-alanyl-D-glutamate  (cytosol)
   Genes: Shewanella_sp._NWS_MAG_00001__testmultiplegenomes.RAST.CDS.2475

3. UDP N acetylmuramate L alanine ligase ADP forming, EC 6.3.2.8
   ATP + L-Alanine + UDP-N-acetylmuramate -> H+ + ADP + Phosphate + UDP-N-acetylmuramoyl-L-alanine  (cytosol)
   Genes: Shewanella_sp._NWS_MAG_00001__testmultiplegenomes.RAST.CDS.2472

Genes: Shewanella_sp._NWS_MAG_00001__testmultiplegenomes.RAST.CDS.105, Shewanella_sp._NWS_MAG_00001__testmultiplegenomes.RAST.CDS.2475, Shewanella_sp._NWS_MAG_00001__testmultiplegenomes.RAST.CDS.2472